Butanoate metabolism in an organism or community that the file does not name
Subsystem of bacteria (arianccbasile/FBA_OLISSIPO_Winter_School), a genome-scale metabolic model of an organism or community that the file does not name. It holds 6 reactions and 3 genes.
The model file names no subsystems; reactions are grouped by the subsystem or pathway that their identifiers have in BiGG, VMH, KEGG or MetaCyc, so a group may be only a fragment of its pathway.

reaction | equation | compartment | EC | gene rule | PMID
BTDD_RR: R R  butanediol dehydrogenase | NAD+ + R R 2 3 Butanediol <=> H+ + NADH + R Acetoin | cytosol | 1.1.1.4 | PROKKA_01349 | -
ACTD: Acetoin dehydrogenase | NAD+ + R Acetoin => H+ + NADH + Diacetyl | cytosol | 1.1.1.303 | PROKKA_01350 | -
ACTDa: Acetoin dehydrogenase | NADP+ + R Acetoin => H+ + NADPH + Diacetyl | cytosol | - | PROKKA_01350 | -
BUTKr: Butyrate kinase | ATP + Butyrate (n-C4:0) => ADP + Butanoyl phosphate | cytosol | 2.7.2.7 | - | -
PBUTT: Phosphate butyryltransferase | Butanoyl-CoA + Phosphate <=> CoA + Butanoyl phosphate | cytosol | 2.3.1.19 | PROKKA_01779 | -
HCO3E: HCO3 equilibration reaction | CO2 + H2O <=> H+ + Bicarbonate | cytosol | 4.2.1.1 | none (spontaneous) | -